32019.101 (emmamglass/Bacterial_Pathogens_GENRE_Database): Ether lipid metabolism
Organism: Campylobacter fetus subsp. fetus
3 reactions and 3 genes.
The model file names no subsystems; reactions are grouped by the subsystem or pathway that their identifiers have in BiGG, VMH, KEGG or MetaCyc, so a group may be only a fragment of its pathway.
The model names genes by KEGG entries, such as dpb:BABL1_gene_172. These are probably homologs, not this organism's own genes.

- 1-Radyl-2-acyl-sn-glycero-3-phosphocholine + H2O <-> 1-Alkyl-sn-glycero-3-phosphocholine + Carboxylic acid + H+ in the cytosol. Plasmanylcholine 2-acylhydrolase (EC 3.1.1.4), encoded by dpb:BABL1_gene_172 or cff:CFF8240_0197.
- Plasmenylethanolamine + H2O <-> 1-Alkenylglycerophosphoethanolamine + Carboxylic acid + H+ in the cytosol. Plasmenylethanolamine 2-acylhydrolase (EC 3.1.1.4), encoded by dpb:BABL1_gene_172 or cff:CFF8240_0197.
- H2O + Plasmenylethanolamine <-> 2-Acyl-1-(1-alkenyl)-sn-glycero-3-phosphate + H+ + Aminoethanol in the cytosol. R07385 (EC 3.1.4.4), encoded by htr:EPV75_06270.

Genes: dpb:BABL1_gene_172, cff:CFF8240_0197, htr:EPV75_06270